Gut microbiome atlas model msp_0952: genome-scale metabolic model of Agathobaculum desmolans (metagenomic species pangenome msp_0952)
An automatically built model of a metagenomic species pangenome from the Human Gut Microbiome Atlas. It has no gene rules.

The model has 1107 reactions, 1149 metabolites and 0 genes. Metabolites by compartment: cytosol 1020, boundary 128, extracellularC 1.
The model file names no subsystems; reactions are grouped by the subsystem or pathway that their identifiers have in BiGG, VMH, KEGG or MetaCyc, so a group may be only a fragment of its pathway.

Subsystems (reactions, genes):
- Reactions with no subsystem: 286, 0
- Transport: 139, 0
- Exchange and demand reactions: 121, 0
- Purine metabolism: 48, 0
- Pyrimidine metabolism: 36, 0
- Fatty acid biosynthesis: 25, 0
- Porphyrin and chlorophyll metabolism: 22, 0
- Glycolysis / Gluconeogenesis: 18, 0
- Cysteine and methionine metabolism: 17, 0
- Arginine and proline metabolism: 17, 0
- Starch and sucrose metabolism: 15, 0
- Aminoacyl-tRNA biosynthesis: 15, 0
- Glycine, serine and threonine metabolism: 14, 0
- Lysine biosynthesis: 13, 0
- Phenylalanine, tyrosine and tryptophan biosynthesis: 13, 0
- Galactose metabolism: 12, 0
- Terpenoid backbone biosynthesis: 12, 0
- Amino sugar and nucleotide sugar metabolism: 11, 0
- Fatty Acid Degradation: 11, 0
- Pantothenate and CoA biosynthesis: 10, 0
- Alanine, aspartate and glutamate metabolism: 10, 0
- Nicotinate and nicotinamide metabolism: 10, 0
- Thiamine metabolism: 9, 0
- Glycerolipid metabolism: 9, 0
- Propanoate metabolism: 9, 0
- Valine, leucine and isoleucine biosynthesis: 9, 0
- Pentose phosphate pathway: 9, 0
- Pyruvate metabolism: 8, 0
- Primary bile acid biosynthesis: 8, 0
- Citrate cycle (TCA cycle): 7, 0
- One carbon pool by folate: 7, 0
- Histidine metabolism: 7, 0
- Drug metabolism - other enzymes: 7, 0
- Peptidoglycan biosynthesis: 6, 0
- Methane metabolism: 5, 0
- Glycerophospholipid metabolism: 5, 0
- Butanoate metabolism: 5, 0
- Riboflavin metabolism: 4, 0
- Valine, leucine and isoleucine degradation: 4, 0
- Pentose and glucuronate interconversions: 4, 0
- Steroid hormone biosynthesis: 4, 0
- Taurine and hypotaurine metabolism: 3, 0
- D-Glutamine and D-glutamate metabolism: 3, 0
- Streptomycin biosynthesis: 3, 0
- Glutathione metabolism: 3, 0
- Sulfur metabolism: 3, 0
- Glyoxylate and dicarboxylate metabolism: 3, 0
- Phenylalanine metabolism: 3, 0
- Folate biosynthesis: 3, 0
- Inositol phosphate metabolism: 3, 0
- alpha-Linolenic acid metabolism: 3, 0
- Drug metabolism - cytochrome P450: 3, 0
- Vitamin B6 metabolism: 2, 0
- D-Alanine metabolism: 2, 0
- Synthesis and degradation of ketone bodies: 2, 0
- Lysine degradation: 2, 0
- Phosphonate and phosphinate metabolism: 2, 0
- Tryptophan metabolism: 2, 0
- Ubiquinone and other terpenoid-quinone biosynthesis: 2, 0
- Carbon fixation in photosynthetic organisms: 2, 0
- Biotin metabolism: 2, 0
- Tyrosine metabolism: 2, 0
- Fatty acid elongation: 2, 0
- Nitrogen metabolism: 2, 0
- Sphingolipid metabolism: 2, 0
- L-idonate degradation: 2, 0
- Benzoate degradation: 2, 0
- Fructose and mannose metabolism: 2, 0
- Cyanoamino acid metabolism: 2, 0
- Styrene degradation: 2, 0
- Naphthalene degradation: 2, 0
- Metabolism of xenobiotics by cytochrome P450: 2, 0
- Chloroalkane and chloroalkene degradation: 2, 0
- (aminomethyl)phosphonate degradation: 1, 0
- superoxide radicals degradation: 1, 0
- S-methyl-5-thio-alpha-D-ribose 1-phosphate degradation II: 1, 0
- pentose phosphate pathway (oxidative branch) I: 1, 0
- beta-Alanine metabolism: 1, 0
- sedoheptulose bisphosphate bypass: 1, 0
- Retinol metabolism: 1, 0
- L-lysine biosynthesis I: 1, 0
- C5-Branched dibasic acid metabolism: 1, 0
- superpathway of seleno-compound metabolism: 1, 0
- D-Arginine and D-ornithine metabolism: 1, 0
- Phenylpropanoid biosynthesis: 1, 0
- poly(ribitol phosphate) wall teichoic acid biosynthesis I (B. subtilis): 1, 0
- acetyl-CoA fermentation to butanoate II: 1, 0
- Aminobenzoate degradation: 1, 0
- Biosynthesis of ansamycins: 1, 0
- Caprolactam degradation: 1, 0
- oxalate degradation II: 1, 0
- S-adenosyl-L-methionine cycle I: 1, 0
- Ether lipid metabolism: 1, 0
- Glycosphingolipid biosynthesis - ganglio series: 1, 0
- Penicillin and cephalosporin biosynthesis: 1, 0
- UREA CYCLE: 1, 0
- Biosynthesis of unsaturated fatty acids: 1, 0
- enterobacterial common antigen biosynthesis: 1, 0
- superpathway of phospholipid biosynthesis I (bacteria): 1, 0
- Selenocompound metabolism: 1, 0
- 1,5-anhydrofructose degradation: 1, 0
- sulfide oxidation III (persulfide dioxygenase): 1, 0
- ATP biosynthesis: 1, 0
- L-leucine degradation I: 1, 0

Biomass reaction Biomass_Bacteria: 54.613 H2O + 59.98 ATP + 0.001787 NAD + 4.5e-05 NADH + 0.000335 NADPH + 0.000112 NADP + 0.000168 CoA + 0.01128 NH3 + 0.000223 FAD + 0.000223 Pyridoxal phosphate + 0.000223 S-Adenosyl-L-methionine + 0.000279 Acetyl-CoA + 0.2557 L-Glutamate + 0.000223 Heme + 0.003008 Mn2+ + 0.5953 Glycine + 0.003008 Zn2+ + 0.4991 L-Alanine + 0.2091 GTP + 0.3334 L-Lysine + 0.2342 L-Aspartate + 0.000223 GSH + 0.00376 Sulfate + 0.2874 L-Arginine + 0.1298 CTP + 0.2557 L-Glutamine + 0.2097 L-Serine + 0.000223 TPP + 0.003008 Cu2+ + 0.1493 L-Methionine + 0.1401 UTP + 0.004512 Ca2+ + 0.05523 L-Tryptophan + 0.18 L-Phenylalanine + 0.134 L-Tyrosine + 3.1e-05 Malonyl-CoA + 9.8e-05 Succinyl-CoA + 0.08899 L-Cysteine + 0.000223 Tetrahydrofolate + 0.004512 Cl- + 0.4378 L-Leucine + 0.02481 dATP + 0.03327 Putrescine + 0.0921 L-Histidine + 0.000223 5-10-Methylenetetrahydrofolate + 0.2148 L-Proline + 0.2342 L-Asparagine + 0.003008 Co2+ + 0.4119 L-Valine + 0.2465 L-Threonine + 0.000223 10-Formyltetrahydrofolate + 0.000223 Chorismate + 0.000223 Riboflavin + 0.02561 dGTP + 0.007519 Mg + 0.006744 Spermidine + 0.2823 L-Isoleucine + 0.000223 5-Methyltetrahydrofolate + 0.02561 dCTP + 0.02481 TTP + 0.000223 Siroheme + 5.5e-05 Bactoprenyl diphosphate + 0.006767 Fe2+ + 0.006767 fe3 + 0.001345 two linked disacharide tripeptide murein units (uncrosslinked, middle of chain) + 0.000605 two disacharide linked murein units, tripeptide crosslinked tetrapeptide (A2pm->D-ala) (middle of chain) + 0.005381 two linked disacharide tetrapeptide murein units (uncrosslinked, middle of chain) + 0.005448 two disacharide linked murein units, tetrapeptide corsslinked tetrapeptide (A2pm->D-ala) (middle of chain) + 0.000673 three disacharide linked murein units (tetrapeptide crosslinked tetrapeptide (A2pm->D-ala) & tetrapeptide corsslinked tetrapeptide (A2pm->D-ala)) (middle of chain) => 59.81 ADP + 58.8062 Phosphate + 0.7498 PPi + 59.81 H+ + Biomass